One subsystem of SciMM904wyr1 (JBEI/jqmm), a genome-scale metabolic model of Saccharomyces cerevisiae S288C: 44 reactions and 4 genes.

reaction | equation | compartment | EC | gene rule | PMID
3  4 hydroxyphenyl pyruvate peroxisomal transport via proton symport | 3-(4-Hydroxyphenyl)pyruvate [cytosol] + H+ [cytosol] <=> 3-(4-Hydroxyphenyl)pyruvate [peroxisome] + H+ [peroxisome] | several | - | - | -
4 hydroxy 2 oxoglutarate peroxisomal transport via diffusion | 4-Hydroxy-2-oxoglutarate [cytosol] <=> 4-Hydroxy-2-oxoglutarate [peroxisome] | several | - | - | -
Acetylcarnitine transport out of peroxisome | O-Acetylcarnitine [peroxisome] => O-Acetylcarnitine [cytosol] | several | - | - | -
Acetate transport  peroxisomal | Acetate [cytosol] <=> Acetate [peroxisome] | several | - | - | -
AKG transporter  peroxisome | 2-Oxoglutarate [cytosol] <=> 2-Oxoglutarate [peroxisome] | several | - | - | -
Aspartate glutamate peroxisomal shuttle | L-Aspartate [cytosol] + L-Glutamate [peroxisome] <=> L-Glutamate [cytosol] + L-Aspartate [peroxisome] | several | - | - | -
AMPATP transporter  peroxisomal | ATP [cytosol] + AMP [peroxisome] + H+ [peroxisome] => AMP [cytosol] + H+ [cytosol] + ATP [peroxisome] | several | - | ANT1 [YPR128C] | -
ADPATP transporter  peroxisomal | ATP [cytosol] + ADP [peroxisome] + H+ [peroxisome] => ADP [cytosol] + H+ [cytosol] + ATP [peroxisome] | several | - | ANT1 [YPR128C] | -
CO2 peroxisomal transport | CO2 [cytosol] <=> CO2 [peroxisome] | several | - | - | -
Carnitine acetylcarnitine carrier  peroxisomal | L-Carnitine [cytosol] + O-Acetylcarnitine [peroxisome] => O-Acetylcarnitine [cytosol] + L-Carnitine [peroxisome] | several | - | - | -
Carnitine transport into peroxsiome | L-Carnitine [cytosol] => L-Carnitine [peroxisome] | several | - | - | -
Cystathione peroxisomal transport | L-Cystathionine [cytosol] <=> L-Cystathionine [peroxisome] | several | - | - | -
L erythro 4 hydroxyglutamate peroxisomal transport via diffusion | L-erythro-4-Hydroxyglutamate [cytosol] <=> L-erythro-4-Hydroxyglutamate [peroxisome] | several | - | - | -
Fatty acid peroxisomal transport | Decanoate (n-C10:0) [cytosol] => Decanoate (n-C10:0) [peroxisome] | several | - | - | -
Fatty acid peroxisomal transport | Dodecanoate (n-C12:0) [cytosol] => Dodecanoate (n-C12:0) [peroxisome] | several | - | - | -
Fatty acid peroxisomal transport via ABC system | Tetradecanoyl-CoA (n-C14:0CoA) [cytosol] + ATP [peroxisome] + H2O [peroxisome] => ADP [peroxisome] + H+ [peroxisome] + Phosphate [peroxisome] + Tetradecanoyl-CoA (n-C14:0CoA) [peroxisome] | several | - | PXA1 [YPL147W] and PXA2 [YKL188C] | -
Fatty acid peroxisomal transport | tetradecanoate (n-C14:0) [cytosol] => tetradecanoate (n-C14:0) [peroxisome] | several | - | - | -
Fatty acid peroxisomal transport via ABC system | Tetradecenoyl-CoA (n-C14:1CoA) [cytosol] + ATP [peroxisome] + H2O [peroxisome] => ADP [peroxisome] + H+ [peroxisome] + Phosphate [peroxisome] + Tetradecenoyl-CoA (n-C14:1CoA) [peroxisome] | several | - | PXA1 [YPL147W] and PXA2 [YKL188C] | -
Fatty acid peroxisomal transport | tetradecenoate (n-C14:1) [cytosol] => tetradecenoate (n-C14:1) [peroxisome] | several | - | - | -
Fatty acyl CoA peroxisomal transport via ABC system | Palmitoyl-CoA (n-C16:0CoA) [cytosol] + ATP [peroxisome] + H2O [peroxisome] => ADP [peroxisome] + H+ [peroxisome] + Phosphate [peroxisome] + Palmitoyl-CoA (n-C16:0CoA) [peroxisome] | several | - | PXA1 [YPL147W] and PXA2 [YKL188C] | -
Fatty acid peroxisomal transport | Hexadecanoate (n-C16:0) [cytosol] => Hexadecanoate (n-C16:0) [peroxisome] | several | - | - | -
Fatty acyl CoA peroxisomal transport via ABC system | Hexadecenoyl-CoA (n-C16:1CoA) [cytosol] + ATP [peroxisome] + H2O [peroxisome] => ADP [peroxisome] + H+ [peroxisome] + Hexadecenoyl-CoA (n-C16:1CoA) [peroxisome] + Phosphate [peroxisome] | several | - | PXA1 [YPL147W] and PXA2 [YKL188C] | -
Fatty acid peroxisomal transport | Hexadecenoate (n-C16:1) [cytosol] => Hexadecenoate (n-C16:1) [peroxisome] | several | - | - | -
Fatty acyl CoA transport via ABC system | Stearoyl-CoA (n-C18:0CoA) [cytosol] + ATP [peroxisome] + H2O [peroxisome] => ADP [peroxisome] + H+ [peroxisome] + Phosphate [peroxisome] + Stearoyl-CoA (n-C18:0CoA) [peroxisome] | several | - | PXA1 [YPL147W] and PXA2 [YKL188C] | -
Fatty acyl CoA peroxisomal transport via ABC system | Octadecenoyl-CoA (n-C18:1CoA) [cytosol] + ATP [peroxisome] + H2O [peroxisome] => ADP [peroxisome] + H+ [peroxisome] + Octadecenoyl-CoA (n-C18:1CoA) [peroxisome] + Phosphate [peroxisome] | several | - | PXA1 [YPL147W] and PXA2 [YKL188C] | -
Fatty acyl CoA peroxisomal transport via ABC system | Octadecynoyl-CoA (n-C18:2CoA) [cytosol] + ATP [peroxisome] + H2O [peroxisome] => ADP [peroxisome] + H+ [peroxisome] + Octadecynoyl-CoA (n-C18:2CoA) [peroxisome] + Phosphate [peroxisome] | several | - | PXA1 [YPL147W] and PXA2 [YKL188C] | -
Fatty acid peroxisomal transport | tetracosanoate (n-C24:0) [cytosol] => tetracosanoate (n-C24:0) [peroxisome] | several | - | FAT1 [YBR041W] | -
Fatty acid peroxisomal transport | hexacosanoate (n-C26:0) [cytosol] => hexacosanoate (n-C26:0) [peroxisome] | several | - | FAT1 [YBR041W] | -
Fatty acid peroxisomal transport | octanoate (n-C8:0) [cytosol] => octanoate (n-C8:0) [peroxisome] | several | - | - | -
Glyoxylate transport  peroxisomal | Glyoxylate [cytosol] <=> Glyoxylate [peroxisome] | several | - | - | -
H2O transport  peroxisomal | H2O [cytosol] <=> H2O [peroxisome] | several | - | - | -
Homocysteine peroxisomal transport via proton symport | H+ [cytosol] + L-Homocysteine [cytosol] <=> H+ [peroxisome] + L-Homocysteine [peroxisome] | several | - | - | -
Fatty acid intracellular transport | Hexacosanoyl-CoA (n-C26:0CoA) [cytosol] <=> Hexacosanoyl-CoA (n-C26:0CoA) [peroxisome] | several | - | - | -
Ammonia peroxisomal transport | Ammonium [cytosol] <=> Ammonium [peroxisome] | several | - | - | -
NMN peroxisomal transport via proton symport | H+ [cytosol] + NMN [cytosol] <=> H+ [peroxisome] + NMN [peroxisome] | several | - | - | -
Phosphate peroxisomal transport via proton symport | H+ [cytosol] + Phosphate [cytosol] <=> H+ [peroxisome] + Phosphate [peroxisome] | several | - | - | -
Pyruvate peroxisomal transport via proton symport | H+ [cytosol] + Pyruvate [cytosol] <=> H+ [peroxisome] + Pyruvate [peroxisome] | several | - | - | -
Oxidized thioredoxin peroxisomal transport via diffusion | Oxidized thioredoxin [cytosol] <=> Oxidized thioredoxin [peroxisome] | several | - | - | -
Reduced thioredoxin peroxisomal transport via diffusion | Reduced thioredoxin [cytosol] <=> Reduced thioredoxin [peroxisome] | several | - | - | -
Fatty acid intracellular transport | tetracosanoyl-CoA (n-C24:0CoA) [cytosol] <=> tetracosanoyl-CoA (n-C24:0CoA) [peroxisome] | several | - | - | -
Tyrosine peroxisomal transport via proton symport | H+ [cytosol] + L-Tyrosine [cytosol] <=> H+ [peroxisome] + L-Tyrosine [peroxisome] | several | - | - | -
Citratemalate antiport into peroxisome | L-Malate [cytosol] + Citrate [peroxisome] <=> Citrate [cytosol] + L-Malate [peroxisome] | several | - | - | -
Citrateisocitrate antiport into peroxisome | Citrate [cytosol] + Isocitrate [peroxisome] <=> Isocitrate [cytosol] + Citrate [peroxisome] | several | - | - | -
Malateoxaloacetate shuttle | Oxaloacetate [cytosol] + L-Malate [peroxisome] <=> L-Malate [cytosol] + Oxaloacetate [peroxisome] | several | - | - | -

Subsystem: Transport, Peroxisomal